AGORA2 Ruminococcus sp 5 1 39BFAA: Pyruvate metabolism
Organism: Ruminococcus sp 5 1 39BFAA
20 reactions and 23 genes.

1. aldehyde dehydrogenase (aminoacetaldehyde, nad[c]), EC 1.2.1.3
   Aminoacetaldehyde + H2O + NAD+ ⇌ Glycine + 2 H+ + NADH  (cytosol)
   Genes: 457412.4.peg.128

2. acetaldehyde dehydrogenase (acetylating), EC 1.2.1.10
   Acetaldehyde + CoA + NAD+ ⇌ Acetyl-CoA + H+ + NADH  (cytosol)
   Genes: 457412.4.peg.1852 or 457412.4.peg.2164

3. Acetyl-CoA:carbon-dioxide ligase (ADP-forming), EC 6.4.1.2
   Acetyl-CoA + Carboxybiotin-carboxyl-carrier protein → Holocarboxylase (biotin covalent bound to Lys residue of apoC) + Malonyl-CoA  (cytosol)
   Genes: (457412.4.peg.685 and 457412.4.peg.983) or 457412.4.peg.983

4. Pyruvate-flavodoxin oxidoreductase (EC 1.2.7.-), EC 1.2.7.1
   Acetyl-CoA + CO2 + Reduced ferredoxin ⇌ CoA + Oxidized ferredoxin + H+ + Pyruvate  (cytosol)
   Genes: 457412.4.peg.87

5. D-Lactate Dehydrogenase, EC 1.1.1.28
   D-lactate + NAD+ ⇌ H+ + NADH + Pyruvate  (cytosol)
   Genes: 457412.4.peg.1039

6. pyruvate formate lyase, EC 2.3.1.54
   CoA + Pyruvate → Acetyl-CoA + Formate  (cytosol)
   Genes: (457412.4.peg.1865 and 457412.4.peg.1866) or (457412.4.peg.57 and 457412.4.peg.58)

7. phosphotransacetylase, EC 2.3.1.8
   Acetyl-CoA + phosphate ⇌ Acetyl phosphate + CoA  (cytosol)
   Genes: 457412.4.peg.1154

8. acetate kinase, EC 2.7.2.1
   Acetate + ATP ⇌ Acetyl phosphate + ADP  (cytosol)
   Genes: 457412.4.peg.1153

9. alcohol dehydrogenase (glycerol), EC 1.1.1.1
   D-Glyceraldehyde + H+ + NADH ⇌ Glycerol + NAD+  (cytosol)
   Genes: 457412.4.peg.127 or 457412.4.peg.1852 or 457412.4.peg.2164 or 457412.4.peg.2231 or 457412.4.peg.2514

10. alcohol dehydrogenase (butanol), EC 1.1.1.-
   butanol + NAD+ ⇌ Butanal + H+ + NADH  (cytosol)
   Genes: 457412.4.peg.1684

11. Lactaldehyde Dehydrogenase, EC 1.2.1.22
   H2O + (S)-lactaldehyde + NAD+ → 2 H+ + L-lactate + NADH  (cytosol)
   Genes: 457412.4.peg.1777

12. L-Lactate dehydrogenase, irreversible
   2 Ferricytochrome c + L-lactate → 2 Ferrocytochrome C + 2 H+ + Pyruvate  (cytosol)
   Genes: 457412.4.peg.231

13. L-Lactate dehydrogenase (ubiquinone), EC 1.1.2.3
   L-lactate + Ubiquinone-8 → Pyruvate + Ubiquinol-8  (cytosol)
   Genes: 457412.4.peg.231

14. L-Lactate dehydrogenase (menaquinone), EC 1.1.2.3
   L-lactate + Menaquinone 8 → Menaquinol 8 + Pyruvate  (cytosol)
   Genes: 457412.4.peg.231

15. Malic Enzyme (NADP), EC 1.1.1.40
   L-malate + NADP+ → CO2 + NADPH + Pyruvate  (cytosol)
   Genes: 457412.4.peg.1755

16. Methylglyoxal Synthase, EC 4.2.3.3
   Dihydroxyacetone phosphate → methylglyoxal + phosphate  (cytosol)
   Genes: 457412.4.peg.3

17. Lactoylglutathione Lyase, EC 4.4.1.5
   Reduced glutathione + methylglyoxal → (R)-S-lactoylglutathionate(1-)  (cytosol)
   Genes: 457412.4.peg.1272

18. Hydroxyacylglutathione Hydrolase, EC 3.1.2.6
   H2O + (R)-S-lactoylglutathionate(1-) → Reduced glutathione + H+ + D-lactate  (cytosol)
   Genes: 457412.4.peg.411

19. D-Lactate dehydrogenase irreversible, EC 1.1.2.4, 1.1.2.5
   2 Ferricytochrome c + D-lactate → 2 Ferrocytochrome C + 2 H+ + Pyruvate  (cytosol)
   Genes: 457412.4.peg.1039

20. D-lactate dehydrogenase, EC 1.1.2.4
   D-lactate + Ubiquinone-8 → Pyruvate + Ubiquinol-8  (cytosol)
   Genes: 457412.4.peg.1039

Genes: 457412.4.peg.128, 457412.4.peg.1852, 457412.4.peg.2164, 457412.4.peg.685, 457412.4.peg.983, 457412.4.peg.1153, 457412.4.peg.127, 457412.4.peg.2231, 457412.4.peg.2514, 457412.4.peg.1684, 457412.4.peg.1039, 457412.4.peg.411, 457412.4.peg.1777, 457412.4.peg.1272, 457412.4.peg.231, 457412.4.peg.1755, 457412.4.peg.3, 457412.4.peg.1865, 457412.4.peg.1866, 457412.4.peg.57, 457412.4.peg.58, 457412.4.peg.87, 457412.4.peg.1154